AGORA2 Acinetobacter baumannii NIPH 527, a genome-scale metabolic model of Acinetobacter baumannii NIPH 527: subsystems with one or two reactions

Polycyclic aromatic hydrocarbon degradation
1. Salicylate hydroxylase (EC 1.14.13.1)
   1-Hydroxy-2-naphthoate + 2 proton + Nicotinamide adenine dinucleotide - reduced + O2 => 1,2-Naphthalenediol + Carbon dioxide + Water + Nicotinamide adenine dinucleotide  (cytosol)
   Genes: F921_RS06750 or F921_RS05255
2. salicylate,NADH:oxygen oxidoreductase (1-hydroxylating, decarboxylating), EC 1.14.13.1
   proton + Nicotinamide adenine dinucleotide - reduced + O2 + Salicylic acid, o-Hydroxybenzoic acid => Catechol + Carbon dioxide + Water + Nicotinamide adenine dinucleotide  (cytosol)
   Genes: F921_RS05255 or F921_RS06750

Carbon fixation pathways in prokaryotes
1. 3-Hydroxypropionyl-CoA hydro-lyase
   3-hydroxypropanoyl-CoA(4-) <=> Water + acryloyl-CoA(4-)  (cytosol)
   Genes: F921_RS21255 or F921_RS10495 or F921_RS17190 or F921_RS23615 or F921_RS19680 or F921_RS22565

Aminobenzoate degradation
1. 4-Nitrophenyl phosphate phosphohydrolase, EC 3.1.3.1, 3.1.3.2, 3.1.3.41
   4-nitrophenyl phosphate(2-) + Water => proton + hydrogenphosphate + 4-Hydroxynitrobenzene, p-Nitrophenol  (cytosol)
   Genes: F921_RS21780

Phosphonate and phosphinate metabolism
1. 2 aminoethylphosphonate pyruvate transaminase, EC 2.6.1.37
   (2-Aminoethyl)phosphonate + Pyruvate => L-alanine + Phosphonoacetaldehyde  (cytosol)
   Genes: F921_RS17220

Nucleotide sugar metabolism
1. Glucose-1-Phosphate Thymidylyltransferase, EC 2.7.7.24
   dTTP + D-Glucose 1-phosphate + proton => dTDP-glucose(2-) + Diphosphate  (cytosol)
2. DTDPglucose 4, 6-Dehydratase, EC 4.2.1.46
   dTDP-glucose(2-) => dTDP-4-dehydro-6-deoxy-alpha-D-glucose(2-) + Water  (cytosol)

Galactose metabolism
1. UTP-Glucose-1-Phosphate Uridylyltransferase, EC 2.7.7.9
   D-Glucose 1-phosphate + proton + UTP <=> Diphosphate + UDPglucose  (cytosol)
   Genes: F921_RS23790
2. UDPglucose 4-Epimerase, EC 5.1.3.2
   UDPglucose <=> UDP-D-galactose(2-)  (cytosol)
   Genes: F921_RS23840 or F921_RS13860

tRNA Charging
1. glutamyl-tRNA reductase, EC 1.2.1.70
   L-Glutamyl-tRNA(Glu) + proton + Nicotinamide adenine dinucleotide phosphate - reduced => L-Glutamate 1-semialdehyde + Nicotinamide adenine dinucleotide phosphate + tRNA (Glu)  (cytosol)
   Genes: F921_RS20190
2. Glutamyl-tRNA synthetase, EC 6.1.1.17
   ATP + L-glutamate + tRNA (Glu) => AMP + L-Glutamyl-tRNA(Glu) + Diphosphate  (cytosol)
   Genes: F921_RS07230

Miscellaneous
1. Carboxylic Acid Dissociation, EC 4.2.1.1
   Carbon dioxide + Water <=> proton + Bicarbonate  (cytosol)
   Genes: F921_RS07135 or F921_RS19470

Biosynthesis of siderophore group nonribosomal peptides
1. isochorismatase, EC 3.3.2.1
   Water + Isochorismate => 2,3-Dihydro-2,3-dihydroxybenzoate + Pyruvate  (cytosol)
   Genes: F921_RS05495

Transport, extracellular
1. Indole-3-pyruvate decarboxylase, EC 4.1.1.43, 4.1.1.74
   proton + Indolepyruvate <=> Carbon dioxide + indol-3-ylacetaldehyde  (cytosol)
   Genes: F921_RS11000

Aminophosphonate metabolism
1. phosphonoacetaldehyde hydrolase, EC 3.11.1.1
   Water + Phosphonoacetaldehyde => Acetaldehyde + hydrogenphosphate  (cytosol)
   Genes: F921_RS17215

Oxidative phosphorylation
1. Inorganic Diphosphatase, EC 3.6.1.1
   Water + Diphosphate => proton + 2 hydrogenphosphate  (cytosol)
   Genes: F921_RS23120

Starch and sucrose metabolism
1. alpha,alpha-trehalose-phosphate synthase (UDP-forming), EC 2.4.1.15
   D-Glucose 6-phosphate + UDPglucose => proton + alpha,alpha-Trehalose 6-phosphate + UDP  (cytosol)
   Genes: F921_RS20360
2. trehalose-phosphatase, EC 3.1.3.12
   Water + alpha,alpha-Trehalose 6-phosphate => hydrogenphosphate + Trehalose  (cytosol)
   Genes: F921_RS20355